Nucleotide metabolism - Brucella suis bv. 2 PT09143
KEGG pathway bsup01232
Organism: Brucella suis bv. 2 PT09143 (Prokaryotes > Bacteria > Alphaproteobacteria > Brucella)
Derived from the reference map by orthology, which does not show that the pathway is active here.
Class: Pathway map

Deoxyribonucleotide biosynthesis, ADP/GDP/CDP/UDP => dATP/dGTP/dCTP/dUTP (module M00053, complete in this genome):
1) ADP => dADP. dADP + Thioredoxin disulfide + H2O <=> Thioredoxin + ADP (R02017, EC 1.17.4.1). Catalysed by ribonucleoside-diphosphate reductase alpha chain: BSPT1_I0671, BSPT1_II0278; ribonucleoside-diphosphate reductase beta chain: BSPT1_II0279.
2) dADP <=> dATP. ATP + dADP <=> ADP + dATP (R01137, EC 2.7.4.6). Catalysed by nucleoside-diphosphate kinase: ndk (BSPT1_I1026).
3) New starting compound: GDP => dGDP. dGDP + Thioredoxin disulfide + H2O <=> GDP + Thioredoxin (R02019, EC 1.17.4.1). Catalysed by ribonucleoside-diphosphate reductase alpha chain: BSPT1_I0671, BSPT1_II0278; ribonucleoside-diphosphate reductase beta chain: BSPT1_II0279.
4) dGDP <=> dGTP. ATP + dGDP <=> ADP + dGTP (R01857, EC 2.7.4.6). Catalysed by nucleoside-diphosphate kinase: ndk.
5) New starting compound: CDP => dCDP. dCDP + Thioredoxin disulfide + H2O <=> Thioredoxin + CDP (R02024, EC 1.17.4.1). Catalysed by ribonucleoside-diphosphate reductase alpha chain: BSPT1_I0671, BSPT1_II0278; ribonucleoside-diphosphate reductase beta chain: BSPT1_II0279.
6) dCDP <=> dCTP. ATP + dCDP <=> ADP + dCTP (R02326, EC 2.7.4.6). Catalysed by nucleoside-diphosphate kinase: ndk.
7) New starting compound: UDP <=> dUDP. dUDP + Thioredoxin disulfide + H2O <=> Thioredoxin + UDP (R02018, EC 1.17.4.1). Catalysed by ribonucleoside-diphosphate reductase alpha chain: BSPT1_I0671, BSPT1_II0278; ribonucleoside-diphosphate reductase beta chain: BSPT1_II0279.
8) dUDP <=> dUTP. ATP + dUDP <=> ADP + dUTP (R02331, EC 2.7.4.6). Catalysed by nucleoside-diphosphate kinase: ndk.

Pyrimidine deoxyribonucleotide biosynthesis, UDP => dTTP (module M00938, complete in this genome):
1) UDP <=> dUDP. Reaction R02018 (BSPT1_I0671, BSPT1_II0278, BSPT1_II0279), as in step 7 of module M00053.
2) dUDP <=> dUTP. Reaction R02331 (ndk), as in step 8 of module M00053.
3) dUTP => dUMP. dUTP + H2O <=> dUMP + Diphosphate (R02100, EC 3.6.1.23). Catalysed by dUTP diphosphatase: BSPT1_II1112.
4) dUMP => dTMP. dUMP + 5,10-Methylenetetrahydrofolate <=> Dihydrofolate + dTMP (R02101, EC 2.1.1.45). Catalysed by thymidylate synthase: BSPT1_I1430.
5) dTMP => dTDP. ATP + dTMP <=> ADP + dTDP (R02094, EC 2.7.4.9). Catalysed by dTMP kinase: tmk (BSPT1_I0722).
6) dTDP <=> dTTP. ATP + dTDP <=> ADP + dTTP (R02093, EC 2.7.4.6). Catalysed by nucleoside-diphosphate kinase: ndk.

Guanine ribonucleotide biosynthesis, IMP => GDP,GTP (module M00050, complete in this genome):
1) IMP => Xanthosine 5'-phosphate. IMP + NAD+ + H2O <=> Xanthosine 5'-phosphate + NADH + H+ (R01130, EC 1.1.1.205). Catalysed by IMP dehydrogenase: guaB (BSPT1_II0309).
2) Xanthosine 5'-phosphate => GMP. ATP + Xanthosine 5'-phosphate + Ammonia <=> AMP + Diphosphate + GMP (R01230, EC 6.3.5.2). Catalysed by GMP synthase (glutamine-hydrolysing): guaA (BSPT1_II0318). Alternatively: ATP + Xanthosine 5'-phosphate + L-Glutamine + H2O <=> AMP + Diphosphate + GMP + L-Glutamate (R01231, EC 6.3.5.2). Catalysed by GMP synthase (glutamine-hydrolysing): guaA.
3) GMP <=> GDP. ATP + GMP <=> ADP + GDP (R00332, EC 2.7.4.8). Catalysed by guanylate kinase: BSPT1_I1253.
4) GDP <=> GTP. ATP + GDP <=> ADP + GTP (R00330, EC 2.7.4.6). Catalysed by nucleoside-diphosphate kinase: ndk.

Pyrimidine ribonucleotide biosynthesis, UMP => UDP/UTP,CDP/CTP (module M00052, complete in this genome):
1) UMP <=> UDP. ATP + UMP <=> ADP + UDP (R00158, EC 2.7.4.22). Catalysed by uridylate kinase: BSPT1_I0550.
2) UDP <=> UTP. ATP + UDP <=> ADP + UTP (R00156, EC 2.7.4.6). Catalysed by nucleoside-diphosphate kinase: ndk.
3) UTP => CTP. ATP + UTP + Ammonia <=> ADP + Orthophosphate + CTP (R00571, EC 6.3.4.2). Catalysed by CTP synthase: pyrG (BSPT1_I0574). Alternatively: ATP + UTP + L-Glutamine + H2O <=> ADP + Orthophosphate + CTP + L-Glutamate (R00573, EC 6.3.4.2). Catalysed by CTP synthase: pyrG.
4) CTP <=> CDP. ATP + CDP <=> ADP + CTP (R00570, EC 2.7.4.6). Catalysed by nucleoside-diphosphate kinase: ndk.

Adenine ribonucleotide degradation, AMP => Urate (module M00958, complete in this genome):
1) AMP => IMP. Reaction R00181. No gene is listed for this step.
2) IMP => Inosine. IMP + H2O <=> Inosine + Orthophosphate (R01126, EC 3.1.3.5). Catalysed by 5'/3'-nucleotidase: surE (BSPT1_I0834).
3) From the substrate of step 1: AMP => Adenosine. AMP + H2O <=> Adenosine + Orthophosphate (R00183, EC 3.1.3.5). Catalysed by 5'/3'-nucleotidase: surE.
4) Adenosine => Inosine. Adenosine + H2O <=> Inosine + Ammonia (R01560, EC 3.5.4.4). Catalysed by purine-nucleoside/S-methyl-5'-thioadenosine phosphorylase / adenosine deaminase: BSPT1_I1563.
5) Inosine <=> Hypoxanthine. Inosine + Orthophosphate <=> Hypoxanthine + alpha-D-Ribose 1-phosphate (R01863, EC 2.4.2.1). Catalysed by purine-nucleoside/S-methyl-5'-thioadenosine phosphorylase / adenosine deaminase: BSPT1_I1563.
6) Hypoxanthine => Xanthine. Hypoxanthine + NAD+ + H2O <=> Xanthine + NADH + H+ (R01768, EC 1.17.1.4). Catalysed by xanthine dehydrogenase small subunit: BSPT1_I1362; xanthine dehydrogenase large subunit: xdhB (BSPT1_I1360).
7) Xanthine => Urate. Xanthine + NAD+ + H2O <=> Urate + NADH + H+ (R02103, EC 1.17.1.4). Catalysed by xanthine dehydrogenase small subunit: BSPT1_I1362; xanthine dehydrogenase large subunit: xdhB.

Adenine ribonucleotide biosynthesis, IMP => ADP,ATP (module M00049, complete in this genome):
1) IMP => N6-(1,2-Dicarboxyethyl)-AMP. GTP + IMP + L-Aspartate <=> GDP + Orthophosphate + N6-(1,2-Dicarboxyethyl)-AMP (R01135, EC 6.3.4.4). Catalysed by adenylosuccinate synthase: purA (BSPT1_II1119).
2) N6-(1,2-Dicarboxyethyl)-AMP => AMP. N6-(1,2-Dicarboxyethyl)-AMP <=> Fumarate + AMP (R01083, EC 4.3.2.2). Catalysed by adenylosuccinate lyase: purB (BSPT1_I0871).
3) AMP <=> ADP. ATP + AMP <=> 2 ADP (R00127, EC 2.7.4.3). Catalysed by adenylate kinase: BSPT1_I0493, BSPT1_I0991.
4) ADP <=> ATP. ATP + NDP <=> ADP + Nucleoside triphosphate (R00331, EC 2.7.4.6). Catalysed by nucleoside-diphosphate kinase: ndk.

Guanine ribonucleotide degradation, GMP => Urate (module M00959, complete in this genome):
1) GMP => Guanosine. GMP + H2O <=> Guanosine + Orthophosphate (R01227, EC 3.1.3.5). Catalysed by 5'/3'-nucleotidase: surE.
2) Guanosine <=> Guanine. Guanosine + Orthophosphate <=> Guanine + alpha-D-Ribose 1-phosphate (R02147, EC 2.4.2.1). Catalysed by purine-nucleoside/S-methyl-5'-thioadenosine phosphorylase / adenosine deaminase: BSPT1_I1563.
3) Guanine => Xanthine. Guanine + H2O <=> Xanthine + Ammonia (R01676, EC 3.5.4.3). Catalysed by guanine deaminase: BSPT1_I1356.
4) Xanthine => Urate. Reaction R02103 (BSPT1_I1362, xdhB), as in step 7 of module M00958.

Further reactions:
AMP => Adenine. AMP + H2O <=> Adenine + D-Ribose 5-phosphate (R00182, EC 3.2.2.4). Catalysed by AMP nucleosidase: amn (BSPT1_I1093).
Adenine <=> AMP. AMP + Diphosphate <=> Adenine + 5-Phospho-alpha-D-ribose 1-diphosphate (R00190, EC 2.4.2.7). Catalysed by adenine phosphoribosyltransferase: BSPT1_I1573.
Adenine => Hypoxanthine. Adenine + H2O <=> Hypoxanthine + Ammonia (R01244, EC 3.5.4.2). Catalysed by adenine deaminase: ade (BSPT1_II0591).
Hypoxanthine => IMP. IMP + Diphosphate <=> Hypoxanthine + 5-Phospho-alpha-D-ribose 1-diphosphate (R01132, EC 2.4.2.8). Catalysed by hypoxanthine phosphoribosyltransferase: BSPT1_I1802.
dGTP => Deoxyguanosine. dGTP + H2O <=> Deoxyguanosine + Triphosphate (R01856, EC 3.1.5.1). Catalysed by dGTPase: dgt (BSPT1_I0844).
dGMP => Deoxyguanosine. dGMP + H2O <=> Deoxyguanosine + Orthophosphate (R01968, EC 3.1.3.5, 3.1.3.89). Catalysed by 5'/3'-nucleotidase: surE; 5'-nucleotidase: BSPT1_I1053.
Guanine => GMP. GMP + Diphosphate <=> Guanine + 5-Phospho-alpha-D-ribose 1-diphosphate (R01229, EC 2.4.2.22, 2.4.2.8). Catalysed by hypoxanthine phosphoribosyltransferase: BSPT1_I1802; xanthine phosphoribosyltransferase: gpt (BSPT1_I0667).
dGMP <=> dGDP. ATP + dGMP <=> ADP + dGDP (R02090, EC 2.7.4.8). Catalysed by guanylate kinase: BSPT1_I1253.
Uracil => UMP. UMP + Diphosphate <=> Uracil + 5-Phospho-alpha-D-ribose 1-diphosphate (R00966, EC 2.4.2.9). Catalysed by uracil phosphoribosyltransferase: upp (BSPT1_II1019).
UMP => Uridine. UMP + H2O <=> Uridine + Orthophosphate (R00963, EC 3.1.3.5). Catalysed by 5'/3'-nucleotidase: surE.
CMP => Cytidine. CMP + H2O <=> Cytidine + Orthophosphate (R00511, EC 3.1.3.5). Catalysed by 5'/3'-nucleotidase: surE.
CMP <=> CDP. ATP + CMP <=> ADP + CDP (R00512, EC 2.7.4.25). Catalysed by CMP/dCMP kinase: cmk (BSPT1_I0021).
dUMP => dUDP. ATP + dUMP <=> ADP + dUDP (R02098, EC 2.7.4.9). Catalysed by dTMP kinase: tmk.
dUMP => Deoxyuridine. dUMP + H2O <=> Deoxyuridine + Orthophosphate (R02102, EC 3.1.3.5, 3.1.3.89). Catalysed by 5'/3'-nucleotidase: surE; 5'-nucleotidase: BSPT1_I1053.
dCMP => Deoxycytidine. dCMP + H2O <=> Deoxycytidine + Orthophosphate (R01664, EC 3.1.3.5, 3.1.3.89). Catalysed by 5'/3'-nucleotidase: surE; 5'-nucleotidase: BSPT1_I1053.
dCMP <=> dCDP. ATP + dCMP <=> ADP + dCDP (R01665, EC 2.7.4.25). Catalysed by CMP/dCMP kinase: cmk.
dCTP => dUTP. dCTP + H2O <=> dUTP + Ammonia (R02325, EC 3.5.4.13). Catalysed by dCTP deaminase: BSPT1_I0328.
dTMP => Thymidine. dTMP + H2O <=> Thymidine + Orthophosphate (R01569, EC 3.1.3.5, 3.1.3.89). Catalysed by 5'/3'-nucleotidase: surE; 5'-nucleotidase: BSPT1_I1053.
dTTP => dTMP. dTTP + H2O <=> dTMP + Diphosphate (R11323, EC 3.6.1.9, 3.6.1.-). Catalysed by nucleoside triphosphate diphosphatase: BSPT1_I0644; nucleoside triphosphate pyrophosphatase: BSPT1_I0272, maf (BSPT1_I1882).
Adenosine <=> Adenine. Adenosine + Orthophosphate <=> Adenine + alpha-D-Ribose 1-phosphate (R01561, EC 2.4.2.1). Catalysed by purine-nucleoside/S-methyl-5'-thioadenosine phosphorylase / adenosine deaminase: BSPT1_I1563.
Xanthine => Xanthosine 5'-phosphate. Xanthosine 5'-phosphate + Diphosphate <=> Xanthine + 5-Phospho-alpha-D-ribose 1-diphosphate (R02142, EC 2.4.2.22, 2.4.2.8). Catalysed by hypoxanthine phosphoribosyltransferase: BSPT1_I1802; xanthine phosphoribosyltransferase: gpt.
Xanthosine 5'-phosphate => Xanthosine. Xanthosine 5'-phosphate + H2O <=> Xanthosine + Orthophosphate (R02719, EC 3.1.3.5). Catalysed by 5'/3'-nucleotidase: surE.
ATP => AMP. ATP + H2O <=> AMP + Diphosphate (R00087, EC 3.6.1.9). Catalysed by nucleoside triphosphate diphosphatase: BSPT1_I0644.
GTP => GMP. GTP + H2O <=> GMP + Diphosphate (R00426, EC 3.6.1.9). Catalysed by nucleoside triphosphate diphosphatase: BSPT1_I0644.
UTP => UMP. UTP + H2O <=> UMP + Diphosphate (R00662, EC 3.6.1.9, 3.6.1.-). Catalysed by nucleoside triphosphate diphosphatase: BSPT1_I0644; nucleoside triphosphate pyrophosphatase: BSPT1_I0272, maf.
CTP => CMP. CTP + H2O <=> CMP + Diphosphate (R00515, EC 3.6.1.9, 3.6.1.-). Catalysed by nucleoside triphosphate diphosphatase: BSPT1_I0644; nucleoside triphosphate pyrophosphatase: BSPT1_I0272, maf.
XTP => Xanthosine 5'-phosphate. XTP + H2O <=> Xanthosine 5'-phosphate + Diphosphate (R02720, EC 3.6.1.66). Catalysed by XTP/dITP diphosphohydrolase: rdgB (BSPT1_I0175).
dIDP <=> dITP. ATP + dIDP <=> ADP + dITP (R03530, EC 2.7.4.6). Catalysed by nucleoside-diphosphate kinase: ndk.
dITP => 2'-Deoxyinosine 5'-phosphate. dITP + H2O <=> 2'-Deoxyinosine 5'-phosphate + Diphosphate (R03531, EC 3.6.1.66). Catalysed by XTP/dITP diphosphohydrolase: rdgB.
2'-Deoxyinosine 5'-phosphate => Deoxyinosine. 2'-Deoxyinosine 5'-phosphate + H2O <=> Deoxyinosine + Orthophosphate (R12958, EC 3.1.3.5, 3.1.3.89). Catalysed by 5'/3'-nucleotidase: surE; 5'-nucleotidase: BSPT1_I1053.
IDP <=> ITP. ATP + IDP <=> ADP + ITP (R00722, EC 2.7.4.6). Catalysed by nucleoside-diphosphate kinase: ndk.
dAMP <=> dADP. ATP + dAMP <=> ADP + dADP (R01547, EC 2.7.4.3). Catalysed by adenylate kinase: BSPT1_I0493, BSPT1_I0991.
dAMP => Deoxyadenosine. dAMP + H2O <=> Deoxyadenosine + Orthophosphate (R02088, EC 3.1.3.5, 3.1.3.89). Catalysed by 5'/3'-nucleotidase: surE; 5'-nucleotidase: BSPT1_I1053.

Modules complete in this genome:
Adenine ribonucleotide biosynthesis, IMP => ADP,ATP (M00049)
Guanine ribonucleotide biosynthesis, IMP => GDP,GTP (M00050)
Pyrimidine ribonucleotide biosynthesis, UMP => UDP/UTP,CDP/CTP (M00052)
Deoxyribonucleotide biosynthesis, ADP/GDP/CDP/UDP => dATP/dGTP/dCTP/dUTP (M00053)
Pyrimidine deoxyribonucleotide biosynthesis, UDP => dTTP (M00938)
Guanine ribonucleotide degradation, GMP => Urate (M00959)
Adenine ribonucleotide degradation, AMP => Urate (M00958)
